382_genome (pavan-kumar-s/community_modelling): L-isoleucine degradation I
Organism: an organism or community that the file does not name
47 reactions and 10 genes.

- CoA + 3-Oxoadipyl-CoA → Acetyl-CoA + Succinyl-CoA in the cytosol. Succinyl-CoA:acetyl-CoA C-acyltransferase (EC 2.3.1.16), encoded by NODE_1_1004369_1003062 or NODE_1_2610242_2609082 or NODE_1_875269_876444 or NODE_1_1499623_1498448. KEGG R00829; MetaNetX MNXR94967.
- Acetyl-CoA + Propionyl-CoA ⇌ CoA + 2-Methylacetoacetyl-CoA in the cytosol. acetyl-CoA:propanoyl-CoA 2-C-acetyltransferase (EC 2.3.1.16), encoded by NODE_1_1004369_1003062 or NODE_1_2610242_2609082 or NODE_1_875269_876444 or NODE_1_1499623_1498448. KEGG R00927; MetaNetX MNXR95195.
- Acetyl-CoA + Butyryl-CoA ⇌ CoA + 3-Oxohexanoyl-CoA in the cytosol. butanoyl-CoA:acetyl-CoA C-butanoyltransferase (EC 2.3.1.16, 2.3.1.9), encoded by NODE_1_2610242_2609082 or NODE_1_1004369_1003062 or NODE_1_875269_876444 or NODE_1_1499623_1498448. KEGG R01177; MetaNetX MNXR95196.
- Acetyl-CoA + Octanoyl-CoA ⇌ CoA + 3-Oxodecanoyl-CoA in the cytosol. Octanoyl-CoA:acetyl-CoA C-acyltransferase (EC 2.3.1.16), encoded by NODE_1_1004369_1003062 or NODE_1_2610242_2609082 or NODE_1_875269_876444 or NODE_1_1499623_1498448. KEGG R03778; MetaNetX MNXR95198.
- Acetyl-CoA + Myristoyl-CoA ⇌ CoA + 3-Oxopalmitoyl-CoA in the cytosol. myristoyl-CoA:acetylCoA C-myristoyltransferase (EC 2.3.1.16), encoded by NODE_1_1004369_1003062 or NODE_1_2610242_2609082 or NODE_1_875269_876444 or NODE_1_1499623_1498448. KEGG R03991; MetaNetX MNXR95203.
- Acetyl-CoA + Decanoyl-CoA ⇌ CoA + 3-Oxododecanoyl-CoA in the cytosol. Decanoyl-CoA:acetyl-CoA C-acyltransferase (EC 2.3.1.16), encoded by NODE_1_1004369_1003062 or NODE_1_2610242_2609082 or NODE_1_875269_876444 or NODE_1_1499623_1498448. KEGG R04742; MetaNetX MNXR95200.
- Acetyl-CoA + Hexanoyl-CoA ⇌ CoA + 3-Oxooctanoyl-CoA in the cytosol. Hexanoyl-CoA:acetyl-CoA C-acyltransferase (EC 2.3.1.16), encoded by NODE_1_1004369_1003062 or NODE_1_2610242_2609082 or NODE_1_875269_876444 or NODE_1_1499623_1498448. KEGG R04747; MetaNetX MNXR109092.
- CoA + Benzoyl acetyl-CoA ⇌ H+ + Acetyl-CoA + Benzoyl-CoA in the cytosol. rxn03796 (EC 2.3.1.16), encoded by NODE_1_1004369_1003062 or NODE_1_2610242_2609082 or NODE_1_875269_876444 or NODE_1_1499623_1498448. KEGG R05506; MetaNetX MNXR109642.
- Acetyl-CoA + Acyl-CoA ⇌ CoA + 3-Oxoacyl-CoA in the cytosol. Acyl-CoA:acetyl-CoA C-acyltransferase (EC 2.3.1.16), encoded by NODE_1_1004369_1003062 or NODE_1_2610242_2609082 or NODE_1_875269_876444 or NODE_1_1499623_1498448. KEGG R00391; MetaNetX MNXR100928.
- Acetyl-CoA + Lauroyl-CoA ⇌ CoA + 3-Oxotetradecanoyl-CoA in the cytosol. Lauroyl-CoA:acetyl-CoA C-acyltransferase (EC 2.3.1.16), encoded by NODE_1_1004369_1003062 or NODE_1_2610242_2609082 or NODE_1_875269_876444 or NODE_1_1499623_1498448. KEGG R03858; MetaNetX MNXR95201.
- Acetyl-CoA + OPC6-CoA ⇌ CoA + 3-Oxo-OPC8-CoA in the cytosol. rxn07681 (EC 2.3.1.16), encoded by NODE_1_1004369_1003062 or NODE_1_2610242_2609082 or NODE_1_875269_876444 or NODE_1_1499623_1498448. KEGG R07891; MetaNetX MNXR111474.
- Acetyl-CoA + OPC4-CoA ⇌ CoA + 3-Oxo-OPC6-CoA in the cytosol. rxn07685 (EC 2.3.1.16), encoded by NODE_1_1004369_1003062 or NODE_1_2610242_2609082 or NODE_1_875269_876444 or NODE_1_1499623_1498448. KEGG R07895; MetaNetX MNXR111478.
- Acetyl-CoA + (+)-7-Isojasmonic acid CoA ⇌ CoA + 3-Oxo-OPC4-CoA in the cytosol. rxn07689 (EC 2.3.1.16), encoded by NODE_1_1004369_1003062 or NODE_1_2610242_2609082 or NODE_1_875269_876444 or NODE_1_1499623_1498448. KEGG R07899; MetaNetX MNXR111482.
- Acetyl-CoA + (4Z,7Z,10Z,13Z,16Z,19Z)-Docosahexaenoyl-CoA ⇌ CoA + (6Z,9Z,12Z,15Z,18Z,21Z)-3-Oxotetracosahexa-6,9,12,15,18,21-enoyl-CoA in the cytosol. rxn07727 (EC 2.3.1.16), encoded by NODE_1_1004369_1003062 or NODE_1_2610242_2609082 or NODE_1_875269_876444 or NODE_1_1499623_1498448. KEGG R07937; MetaNetX MNXR111520.
- Acetyl-CoA + (4Z,7Z,10Z,13Z,16Z)-Docosapentaenoyl-CoA ⇌ CoA + (6Z,9Z,12Z,15Z,18Z)-3-Oxotetracosapenta-6,9,12,15,18-enoyl-CoA in the cytosol. rxn07743 (EC 2.3.1.16), encoded by NODE_1_1004369_1003062 or NODE_1_2610242_2609082 or NODE_1_875269_876444 or NODE_1_1499623_1498448. KEGG R07953; MetaNetX MNXR111536.
- CoA + 7-Methyl-3-oxo-6-octenoyl-CoA ⇌ Acetyl-CoA + 5-Methylhex-4-enoyl-CoA in the cytosol. 7-methyl-3-oxo-6-octenoyl-CoA:acetyl-CoA C-acyltransferase (EC 2.3.1.16), encoded by NODE_1_1004369_1003062 or NODE_1_2610242_2609082 or NODE_1_875269_876444 or NODE_1_1499623_1498448. KEGG R08091; MetaNetX MNXR111670.
- CoA + 5-Methyl-3-oxo-4-hexenoyl-CoA ⇌ H+ + Acetyl-CoA + Dimethylacryloyl-CoA in the cytosol. 3-methylcrotonyl-CoA:acetyl-CoA C-acyltransferase (EC 2.3.1.16), encoded by NODE_1_1004369_1003062 or NODE_1_2610242_2609082 or NODE_1_875269_876444 or NODE_1_1499623_1498448. KEGG R08095; MetaNetX MNXR111674.
- 3-Hydroxyisovaleryl-CoA ⇌ H2O + H+ + Dimethylacryloyl-CoA in the cytosol. 3-Hydroxyisopentyl-CoA hydro-lyase (EC 4.2.1.17), encoded by NODE_1_2612441_2610255 or NODE_1_1003059_1000918. KEGG R04137; MetaNetX MNXR97882.
- 2-Oxoglutarate + L-Leucine ⇌ L-Glutamate + 4MOP in the cytosol. L-Leucine:2-oxoglutarate aminotransferase (EC 2.6.1.42), encoded by NODE_1_2511953_2512837. KEGG R01090; MetaNetX MNXR96229.
- 2-Oxoglutarate + L-Valine ⇌ L-Glutamate + 3-Methyl-2-oxobutanoate in the cytosol. L-Valine:2-oxoglutarate aminotransferase (EC 2.6.1.42), encoded by NODE_1_2511953_2512837. KEGG R01214; MetaNetX MNXR96230.
- 2-Oxoglutarate + L-Isoleucine ⇌ L-Glutamate + 3MOP in the cytosol. L-Isoleucine:2-oxoglutarate aminotransferase (EC 2.6.1.42), encoded by NODE_1_2511953_2512837. KEGG R02199; MetaNetX MNXR96228.
- NAD + CoA + 3MOP → CO2 + NADH + 2-Methylbutyryl-CoA in the cytosol. (S)-3-methyl-2-oxopentanoate:NAD+ 2-oxidoreductase (CoA-methylbutanoylating) (EC 1.2.1.25), encoded by NODE_1_4004054_4005241 and (NODE_1_3418450_3419823 or NODE_1_2861236_2862651). MetaNetX MNXR102174.
- NAD + CoA + 3-Methyl-2-oxobutanoate → CO2 + NADH + Isobutyryl-CoA in the cytosol. 3-methyl-2-oxobutanoate:NAD+ oxidoreductase (CoA-mehtylpropanoylating) (EC 1.2.1.25), encoded by NODE_1_4004054_4005241 and (NODE_1_3418450_3419823 or NODE_1_2861236_2862651). KEGG R01210; MetaNetX MNXR102173.
- NAD + CoA + 4MOP → CO2 + NADH + Isovaleryl-CoA in the cytosol. 4-methyl-2-oxopentanoate:NAD+ oxidoreductase (CoA-mehtylpropanoylating) (EC 1.2.1.25), encoded by NODE_1_4004054_4005241 and (NODE_1_3418450_3419823 or NODE_1_2861236_2862651). KEGG R01651; MetaNetX MNXR102172.
- 3-Hydroxypropanoyl-CoA ⇌ H2O + Acrylyl-CoA in the cytosol. 3-Hydroxypropionyl-CoA hydro-lyase (EC 4.2.1.17), encoded by NODE_1_2612441_2610255 or NODE_1_1003059_1000918. KEGG R03045; MetaNetX MNXR100691.
- (S)-3-Hydroxydodecanoyl-CoA ⇌ H2O + (2E)-Dodecenoyl-CoA in the cytosol. (S)-3-Hydroxydodecanoyl-CoA hydro-lyase (EC 4.2.1.17), encoded by NODE_1_2612441_2610255 or NODE_1_1003059_1000918. KEGG R04170; MetaNetX MNXR97890.
- 2-methyl-3-hydroxy-butyryl-CoA ⇌ H2O + Tiglyl-CoA in the cytosol. (2S,3S)-3-Hydroxy-2-methylbutanoyl-CoA hydro-liase (EC 4.2.1.17), encoded by NODE_1_2612441_2610255 or NODE_1_1003059_1000918. KEGG R04204; MetaNetX MNXR97894.
- H2O + H+ + Tiglyl-CoA ⇌ 3-Hydroxy-2-methyl-butyryl-CoA in the cytosol. Enoyl-CoA-hydratase-1 (EC 4.2.1.17), encoded by NODE_1_2612441_2610255 or NODE_1_1003059_1000918.
- H2O + Methacrylyl-CoA ⇌ (S)-3-Hydroxyisobutyryl-CoA in the cytosol. (S)-3-Hydroxyisobutyryl-CoA hydro-lyase (EC 4.2.1.17), encoded by NODE_1_2612441_2610255 or NODE_1_1003059_1000918. MetaNetX MNXR97885.
- (S)-3-Hydroxyhexadecanoyl-CoA ⇌ H2O + (2E)-Hexadecenoyl-CoA in the cytosol. (S)-3-Hydroxyhexadecanoyl-CoA hydro-lyase (EC 4.2.1.17), encoded by NODE_1_2612441_2610255 or NODE_1_1003059_1000918. KEGG R04738; MetaNetX MNXR97892.
- (S)-3-Hydroxytetradecanoyl-CoA ⇌ H2O + (2E)-Tetradecenoyl-CoA in the cytosol. (S)-3-Hydroxytetradecanoyl-CoA hydro-lyase (EC 4.2.1.17), encoded by NODE_1_2612441_2610255 or NODE_1_1003059_1000918. KEGG R04740; MetaNetX MNXR97891.
- (S)-Hydroxydecanoyl-CoA ⇌ H2O + (2E)-Decenoyl-CoA in the cytosol. (S)-Hydroxydecanoyl-CoA hydro-lyase (EC 4.2.1.17), encoded by NODE_1_2612441_2610255 or NODE_1_1003059_1000918. KEGG R04744; MetaNetX MNXR97889.
- (S)-Hydroxyoctanoyl-CoA ⇌ H2O + (2E)-Octenoyl-CoA in the cytosol. (S)-Hydroxyoctanoyl-CoA hydro-lyase (EC 4.2.1.17), encoded by NODE_1_2612441_2610255 or NODE_1_1003059_1000918. KEGG R04746; MetaNetX MNXR97888.
- (S)-Hydroxyhexanoyl-CoA ⇌ H2O + (2E)-Hexenoyl-CoA in the cytosol. (S)-Hydroxyhexanoyl-CoA hydro-lyase (EC 4.2.1.17), encoded by NODE_1_2612441_2610255 or NODE_1_1003059_1000918. KEGG R04749; MetaNetX MNXR97886.
- CoA + 3alpha,7alpha-Dihydroxy-5beta-24-oxocholestanoyl-CoA → Propionyl-CoA + Chenodeoxyglycocholoyl-CoA in the cytosol. acetyl-CoA C-acyltransferase, putative / 3-ketoacyl-CoA thiolase, putative (EC 2.3.1.16), encoded by NODE_1_1004369_1003062 or NODE_1_2610242_2609082 or NODE_1_875269_876444 or NODE_1_1499623_1498448.
- H2O + cis-2-Methyl-5-isopropylhexa-2,5-dienoyl-CoA ⇌ 3-Hydroxy-2,6-dimethyl-5-methylene-heptanoyl-CoA in the cytosol. cis-2-Methyl-5-isopropylhexa-2,5-dienoyl-CoA hydro-lyase (EC 4.2.1.17), encoded by NODE_1_2612441_2610255 or NODE_1_1003059_1000918. KEGG R06411; MetaNetX MNXR110228.
- H2O + trans-2-Methyl-5-isopropylhexa-2,5-dienoyl-CoA ⇌ 3-Hydroxy-2,6-dimethyl-5-methylene-heptanoyl-CoA in the cytosol. trans-2-Methyl-5-isopropylhexa-2,5-dienoyl-CoA hydro-lyase (EC 4.2.1.17), encoded by NODE_1_2612441_2610255 or NODE_1_1003059_1000918. KEGG R06412; MetaNetX MNXR110229.
- H2O + 5-Carboxy-2-pentenoyl-CoA ⇌ H+ + (3S)-3-Hydroxyadipyl-CoA in the cytosol. (3S)-3-hydroxyacyl-CoA hydro-lyase (EC 4.2.1.17), encoded by NODE_1_2612441_2610255 or NODE_1_1003059_1000918. MetaNetX MNXR110666.
- (S)-3-Hydroxyacyl-CoA ⇌ H2O + trans-2-Enoyl-CoA in the cytosol. (3S)-3-Hydroxyacyl-CoA hydro-lyase (EC 4.2.1.17), encoded by NODE_1_2612441_2610255 or NODE_1_1003059_1000918. KEGG R02685; MetaNetX MNXR107667.
- (R)-3-Hydroxyacyl-CoA ⇌ H2O + cis-2,3-Dehydroacyl-CoA in the cytosol. (3R)-3-Hydroxyacyl-CoA hydro-lyase (EC 4.2.1.17), encoded by NODE_1_2612441_2610255 or NODE_1_1003059_1000918. KEGG R03224; MetaNetX MNXR108030.
- 3-Hydroxy-OPC8-CoA ⇌ H2O + trans-2-Enoyl-OPC8-CoA in the cytosol. rxn07679 (EC 4.2.1.17), encoded by NODE_1_2612441_2610255 or NODE_1_1003059_1000918. KEGG R07889; MetaNetX MNXR111472.
- 3-Hydroxy-OPC6-CoA ⇌ H2O + trans-2-Enoyl-OPC6-CoA in the cytosol. rxn07683 (EC 4.2.1.17), encoded by NODE_1_2612441_2610255 or NODE_1_1003059_1000918. KEGG R07893; MetaNetX MNXR111476.
- 3-Hydroxy-OPC4-CoA ⇌ H2O + trans-2-Enoyl-OPC4-CoA in the cytosol. rxn07687 (EC 4.2.1.17), encoded by NODE_1_2612441_2610255 or NODE_1_1003059_1000918. KEGG R07897; MetaNetX MNXR111480.
- H2O + (2E)-5-Methylhexa-2,4-dienoyl-CoA ⇌ 3-Hydroxy-5-methylhex-4-enoyl-CoA in the cytosol. 3-hydroxy-5-methylhex-4-enoyl-CoA hydro-lyase (EC 4.2.1.17), encoded by NODE_1_2612441_2610255 or NODE_1_1003059_1000918. KEGG R08093; MetaNetX MNXR111672.
- (S)-3-Hydroxyoctadecanoyl-CoA ⇌ H2O + (2E)-Octadecenoyl-CoA in the cytosol. 3-hydroxyacyl-CoA dehydratase (3-hydroxyoctadecanoyl-CoA) (EC 4.2.1.17), encoded by NODE_1_2612441_2610255 or NODE_1_1003059_1000918.
- CoA + 3-Oxostearoyl-CoA → H+ + Acetyl-CoA + Palmitoyl-CoA in the cytosol. 3-ketoacyl-CoA thiolase (EC 2.3.1.16), encoded by NODE_1_1004369_1003062 or NODE_1_2610242_2609082 or NODE_1_875269_876444 or NODE_1_1499623_1498448.
- H2O + H+ + Methacrylyl-CoA ⇌ 3-Hydroxyisobutyryl-CoA in the cytosol. Enoyl-CoA hydratase (EC 4.2.1.17), encoded by NODE_1_2612441_2610255 or NODE_1_1003059_1000918.

Genes: NODE_1_1004369_1003062, NODE_1_2610242_2609082, NODE_1_875269_876444, NODE_1_1499623_1498448, NODE_1_2511953_2512837, NODE_1_4004054_4005241, NODE_1_3418450_3419823, NODE_1_2861236_2862651, NODE_1_2612441_2610255, NODE_1_1003059_1000918